glycogen degradation I in an organism or community that the file does not name
Subsystem of AOryzifermentans (Anna-cell/mimeco), a genome-scale metabolic model of an organism or community that the file does not name. It holds 5 reactions and 1 gene.

1. alpha-D-Glucose 1-phosphate 1,6-phosphomutase (rxn00704_c0), EC 5.4.2.2, 2.7.5.1
   Glucose-1-phosphate <=> D-glucose-6-phosphate  (cytosol)
   Genes: WP_089178901.1

2. D-Ribose 1,5-phosphomutase (rxn00778_c0), EC 5.4.2.2, 2.7.5.1
   Ribose 1-phosphate <=> ribose-5-phosphate  (cytosol)
   Genes: WP_089178901.1

3. alpha-D-Hexose 1-phosphate 1,6-phosphomutase (rxn02379_c0), EC 5.4.2.2, 2.7.5.1
   alpha-D-Hexose 1-phosphate <=> alpha-D-Hexose 6-phosphate  (cytosol)
   Genes: WP_089178901.1

4. alpha-D-glucose 1,6-phosphomutase (rxn12204_c0), EC 5.4.2.2, 2.7.5.1
   Glucose-1-phosphate <=> beta-D-Glucose 6-phosphate  (cytosol)
   Genes: WP_089178901.1

5. D-Ribose 1,5-phosphomutase (rxn15115_c0), EC 5.4.2.2, 2.7.5.1
   Ribose 1-phosphate <=> alpha-D-Ribose 5-phosphate  (cytosol)
   Genes: WP_089178901.1